Cardiolipin Biosynthesis CL(i-13:0/a-25:0/i-20:0/i-18:0) (SMP0056825, PW057746)

Organism: Homo sapiens
Category: Disease

Steps:
1. NADH + Dihydroxyacetone phosphate + Hydrogen Ion => NAD + Glycerol 3-phosphate; catalyst: Glycerol-3-phosphate dehydrogenase [NAD(+)], cytoplasmic (GPD1)
2. Isotridecanoyl-CoA + Glycerol 3-phosphate => Coenzyme A + LPA(i-13:0/0:0); catalyst: Glycerol-3-phosphate acyltransferase 1, mitochondrial (GPAM)
3. LPA(i-13:0/0:0) + Anteisopentacosanoyl-CoA => Coenzyme A + PA(i-13:0/a-25:0); catalyst: 1-acyl-sn-glycerol-3-phosphate acyltransferase epsilon (AGPAT5)
4. Cytidine triphosphate + PA(i-13:0/a-25:0) => CDP-DG(i-13:0/a-25:0) + Pyrophosphate; catalyst: Phosphatidate cytidylyltransferase 2 (CDS2); EC 2.7.7.41
5. CDP-DG(i-13:0/a-25:0) + Glycerol 3-phosphate => Cytidine monophosphate + PGP(i-13:0/a-25:0); catalyst: CDP-diacylglycerol--glycerol-3-phosphate 3-phosphatidyltransferase, mitochondrial (PGS1); EC 2.7.8.5
6. Water + PGP(i-13:0/a-25:0) => PG(i-13:0/a-25:0) + Phosphate; catalyst: Phosphatidylglycerophosphatase and protein-tyrosine phosphatase 1 (PTPMT1)
7. CDP-DG(i-20:0/i-18:0) + PG(i-13:0/a-25:0) => Cytidine monophosphate + CL(i-13:0/a-25:0/i-20:0/i-18:0); catalyst: Cardiolipin synthase (CRLS1)

Linked pathways:
Glycolysis via Dihydroxyacetone phosphate

Proteins:
Phosphatidate cytidylyltransferase 2 (CDS2, O95674); Cardiolipin synthase (CRLS1, Q9UJA2); CDP-diacylglycerol--glycerol-3-phosphate 3-phosphatidyltransferase, mitochondrial (PGS1, Q32NB8); Glycerol-3-phosphate acyltransferase 1, mitochondrial (GPAM, Q9HCL2); Glycerol-3-phosphate dehydrogenase [NAD(+)], cytoplasmic (GPD1, P21695); Phosphatidylglycerophosphatase and protein-tyrosine phosphatase 1 (PTPMT1, Q8WUK0); 1-acyl-sn-glycerol-3-phosphate acyltransferase epsilon (AGPAT5, Q9NUQ2)

Metabolites:
Anteisopentacosanoyl-CoA; CDP-DG(i-13:0/a-25:0); CDP-DG(i-20:0/i-18:0); CL(i-13:0/a-25:0/i-20:0/i-18:0); Coenzyme A; Cytidine monophosphate; Cytidine triphosphate; Dihydroxyacetone phosphate; Glycerol 3-phosphate; Hydrogen Ion; Isotridecanoyl-CoA; LPA(i-13:0/0:0); NAD; NADH; PA(i-13:0/a-25:0); PG(i-13:0/a-25:0); PGP(i-13:0/a-25:0); Phosphate; Pyrophosphate; Water

Summary:
Cardiolipin (CL) is an important component of the inner mitochondrial membrane where it constitutes about 20% of the total lipid composition. It is essential for the optimal function of numerous enzymes that are involved in mitochondrial energy metabolism. (Wikipedia) Cardiolipin biosynthesis occurs mainly in the mitochondria, but there also exists an alternative synthesis route for CDP-diacylglycerol that takes place in the endoplasmic reticulum. This second route may supplement this pathway. All membrane-localized enzymes are coloured dark green in the image. First, dihydroxyacetone phosphate (or glycerone phosphate) from glycolysis is used by the cytosolic enzyme glycerol-3-phosphate dehydrogenase [NAD(+)] to synthesize sn-glycerol 3-phosphate. Second, the mitochondrial outer membrane enzyme glycerol-3-phosphate acyltransferase esterifies an acyl-group to the sn-1 position of sn-glycerol 3-phosphate to form 1-acyl-sn-glycerol 3-phosphate (lysophosphatidic acid or LPA). Third, the enzyme 1-acyl-sn-glycerol-3-phosphate acyltransferase converts LPA into phosphatidic acid (PA or 1,2-diacyl-sn-glycerol 3-phosphate) by esterifying an acyl-group to the sn-2 position of the glycerol backbone. PA is then transferred to the inner mitochondrial membrane to continue cardiolipin synthesis. Fourth, magnesium-dependent phosphatidate cytidylyltransferase catalyzes the conversion of PA into CDP-diacylglycerol. Fifth, CDP-diacylglycerol--glycerol-3-phosphate 3-phosphatidyltransferase synthesizes phosphatidylglycerophosphate (PGP). Sixth, phosphatidylglycerophosphatase and protein-tyrosine phosphatase dephosphorylates PGP to form phosphatidylglycerol (PG). Last, cardiolipin synthase catalyzes the synthesis of cardiolipin by transferring a phosphatidyl group from a second CDP-diacylglycerol to PG. It requires a divalent metal cation cofactor. Newly synthesized cardiolipins undergo remodeling, a process carried out by the enzyme tafazzin. A mutated tafazzin gene disrupts this post-synthetic remodeling and causes Barth syndrome (BTHS), an X-linked human disease (PMID: 16973164). BTHS patients seem to lack acyl specificity and consequently, many potential cardiolipin species can exist (PMID: 16226238).

References:
PMID 16678169, PMID 21173190, PMID 22409430, PMID 18238778, PMID 16460752, PMID 24549054, PMID 7772607, PMID 14702039, PMID 17974005